Tryptophan metabolism in Campylobacter coli LMG 9860
Subsystem of AGORA2 Campylobacter coli LMG 9860, a genome-scale metabolic model of Campylobacter coli LMG 9860, version 2.01. It holds 13 reactions and 21 genes.

1. 2-Aminomuconate Reductase (AMCOXO), EC 1.5.1.-
   2-aminomuconate(2-) + H2O + H+ + NADPH => 2-oxoadipate(2-) + NADP+ + Ammonium  (cytosol)
   Genes: WP_004295571.1

2. anthranilate synthase (ANS), EC 4.1.3.27
   chorismate + L-glutamine => anthranilate + L-glutamate + H+ + Pyruvate  (cytosol)
   Genes: 887308.3.1141_1.peg or 887308.3.1142_2_5.peg

3. anthranilate phosphoribosyltransferase (ANPRT), EC 2.4.2.18
   anthranilate + 5-Phospho-alpha-D-ribose 1-diphosphate => Diphosphate + N-(5-Phospho-D-ribosyl)anthranilate  (cytosol)
   Genes: 887308.3.1142_2_5.peg

4. phosphoribosylanthranilate isomerase (PRAI), EC 5.3.1.24
   N-(5-Phospho-D-ribosyl)anthranilate <=> 1-(2-Carboxyphenylamino)-1-deoxy-D-ribulose 5-phosphate  (cytosol)
   Genes: 887308.3.1143_6.peg

5. indole-3-glycerol-phosphate synthase (IGPS), EC 4.1.1.48
   1-(2-Carboxyphenylamino)-1-deoxy-D-ribulose 5-phosphate + H+ => C-(3-Indolyl)-glycerol 3-phosphate + CO2 + H2O  (cytosol)
   Genes: 887308.3.942_9.peg

6. tryptophan synthase (indoleglycerol phosphate) (TRPS1), EC 4.2.1.20
   C-(3-Indolyl)-glycerol 3-phosphate + L-serine => Glyceraldehyde 3-phosphate + H2O + L-tryptophan  (cytosol)
   Genes: 887308.3.1144_11.peg or 887308.3.1145_10.peg

7. (1S,2R)-1-C-(indol-3-yl)glycerol 3-phosphate (TRPS3r), EC 4.2.1.20
   C-(3-Indolyl)-glycerol 3-phosphate <=> Glyceraldehyde 3-phosphate + Indole  (cytosol)
   Genes: (CCO88_RS05755 and CCO88_RS05760) or CCO88_RS07235

8. tryptophan synthase (indole) (TRPS2), EC 4.2.1.122, 4.2.1.20
   Indole + L-serine => H2O + L-tryptophan  (cytosol)
   Genes: (CCO88_RS05760 and CCO88_RS05755) or CCO88_RS07235

9. anthranilate synthase 2 (ANS2), EC 4.1.3.27
   chorismate + Ammonium => anthranilate + H2O + H+ + Pyruvate  (cytosol)
   Genes: (CCO88_RS05745 and CCO88_RS05740) or (WP_002782044.1 or CCO88_RS07890)

10. 5-(2-Formylethyl)-4,6-dihydroxypicolinate: NADP+ Oxidoreductase (FEDHPNTOR)
   5-(beta-Formylethyl)-4,6-dihydroxypicolinate + H2O + NADP+ <=> 5-(beta-Carboxyethyl)-4,6-dihydroxypicolinate + 2 H+ + NADPH  (cytosol)
   Genes: WP_002797156.1 or CCO88_RS08630

11. 5-(2-Formylethyl)-4,6-dihydroxypicolinate: NAD+ Oxidoreductase (FEDHPOR)
   5-(beta-Formylethyl)-4,6-dihydroxypicolinate + H2O + NAD+ <=> 5-(beta-Carboxyethyl)-4,6-dihydroxypicolinate + 2 H+ + NADH  (cytosol)
   Genes: WP_002797156.1 or CCO88_RS08630

12. Catalase (HMR_4227), EC 1.11.1.6
   2 3-hydroxyanthranilate + 4 O2 => Cinnavalininate + 2 Hydrogen peroxide + 4 H+ + 2 superoxide  (cytosol)
   Genes: FOC43_RS00655 [WP_002780467.1] or CCO88_RS03375 or WP_002839403.1 or CCO88_RS00160

13. Picolinic Acid Decarboxylase (PCLAD), EC 4.1.1.45
   cis,cis-2-amino-3-(3-oxoprop-1-enyl)but-2-enedioate + H+ => 2-aminomuconate 6-semialdehyde(1-) + CO2  (cytosol)
   Genes: pckA [WP_002779616.1]